One subsystem of AGORA2 Salmonella enterica subsp enterica serovar Enteritidis str 596866 70, a genome-scale metabolic model of Salmonella enterica subsp enterica serovar Enteritidis str 596866 70, version 2.01: 11 reactions and 21 genes.

- D-Erythrose 4-phosphate + H2O + Phosphoenolpyruvate → 2-Dehydro-3-deoxy-D-arabino-heptonate 7-phosphate + phosphate in the cytosol. 3-deoxy-D-arabino-heptulosonate 7-phosphate synthetase (EC 4.1.2.15), encoded by unknown gene and (SEEE6670_RS43695 or SEEE6670_RS35160 or SEEE6670_RS32855) and unknown gene.
- 2-Dehydro-3-deoxy-D-arabino-heptonate 7-phosphate → 3-Dehydroquinate + phosphate in the cytosol. 3-dehydroquinate synthase (EC 4.2.3.4), encoded by SEEE6670_RS28265.
- 3-Dehydroquinate → 3-Dehydroshikimate + H2O in the cytosol. 3-dehydroquinate dehydratase, irreversible (EC 4.2.1.10), encoded by SEEE6670_RS35210.
- 3-Dehydroshikimate + H+ + NADPH ⇌ NADP+ + Shikimate in the cytosol. shikimate dehydrogenase (EC 1.1.1.25), encoded by SEEE6670_RS26035 or SEEE6670_RS35215 or SEEE6670_RS37420.
- ATP + Shikimate → ADP + H+ + Shikimate 5-phosphate in the cytosol. shikimate kinase (EC 2.7.1.71), encoded by 910415.3.4602_3.peg or 910415.3.912_1.peg.
- Phosphoenolpyruvate + Shikimate 5-phosphate ⇌ 5-O-(1-Carboxyvinyl)-3-phosphoshikimate + phosphate in the cytosol. 3-phosphoshikimate 1-carboxyvinyltransferase (EC 2.5.1.19), encoded by 910415.3.3530_6.peg.
- 5-O-(1-Carboxyvinyl)-3-phosphoshikimate → chorismate + phosphate in the cytosol. chorismate synthase (EC 4.2.3.5), encoded by 910415.3.254.peg.
- chorismate → Prephenate in the cytosol. chorismate mutase (EC 5.4.99.5), encoded by 910415.3.1887_10_13.peg or 910415.3.1889_10_23.peg.
- L-Arogenate + Oxaloacetate ⇌ L-aspartate + Prephenate in the cytosol. L-arogenate:2-oxoglutarate aminotransferase (EC 2.6.1.57), encoded by 910415.3.1192_16.peg or 910415.3.1844_21.peg or 910415.3.1997_21.peg or 910415.3.2594_21.peg or 910415.3.2638_21.peg or 910415.3.3119_20.peg or 910415.3.3550_21.peg.
- H+ + Prephenate → CO2 + H2O + keto-phenylpyruvate in the cytosol. prephenate dehydratase (EC 4.2.1.51), encoded by 910415.3.1887_10_13.peg.
- 2-Oxoglutarate + L-phenylalanine ⇌ L-glutamate + keto-phenylpyruvate in the cytosol. Phenylalanine Transaminase (EC 2.6.1.1, 2.6.1.42, 2.6.1.5, 2.6.1.57, 2.6.1.58, 2.6.1.9), encoded by 910415.3.1192_16.peg or 910415.3.1844_21.peg or 910415.3.1997_21.peg or 910415.3.2594_21.peg or 910415.3.2638_21.peg or 910415.3.3119_20.peg or 910415.3.3550_21.peg.

Subsystem: Phenylalanine metabolism